One subsystem of 1383068.3 (emmamglass/PATHGENN), a genome-scale metabolic model of Campylobacter jejuni subsp. jejuni 00-2544: 69 reactions and 61 genes.
The model file names no subsystems; reactions are grouped by the subsystem or pathway that their identifiers have in BiGG, VMH, KEGG or MetaCyc, so a group may be only a fragment of its pathway.
The model names genes by KEGG entries, such as cje:Cj0702. These are probably homologs, not this organism's own genes.

1. 5-carboxyamino-1-(5-phospho-D-ribosyl)imidazole carboxymutase, EC 5.4.99.18
   5'-Phosphoribosyl-4-carboxy-5-aminoimidazole → 5-phosphoribosyl-5-carboxyaminoimidazole + H+  (cytosol)
   Genes: cje:Cj0702

2. Amp Phosphoribohydrolase, EC 3.2.2.4
   H2O + AMP ⇌ Adenine + alpha-D-Ribose 5-phosphate  (cytosol)
   Genes: gni:GNIT_2476

3. ADENPRIBOSYLTRAN-RXN, EC 2.4.2.7, 2.4.2.8
   PRPP + Adenine → PPi + AMP + H+  (cytosol)
   Genes: cje:Cj0927 or syf:Synpcc7942_2454

4. N-Ribosyladenine Ribohydrolase, EC 3.2.2.1, 3.2.2.7
   Adenosine + H2O ⇌ Adenine + beta-D-Ribofuranose  (cytosol)
   Genes: cln:UPTC3659_1553

5. Inosinase, EC 3.2.2.1, 3.2.2.2
   Inosine + H2O ⇌ HYXN + beta-D-Ribofuranose  (cytosol)
   Genes: cln:UPTC3659_1553

6. Guanosine ribohydrolase, EC 3.2.2.1
   Guanosine + H2O ⇌ Guanine + beta-D-Ribofuranose  (cytosol)
   Genes: cln:UPTC3659_1553

7. Diphosphate 5-Phospho-Alpha-D-Ribosyltransferase, EC 2.4.2.22, 2.4.2.7, 2.4.2.8
   Guanine + PRPP → GMP + PPi + H+  (cytosol)
   Genes: cje:Cj0927 or cje:Cj1370 or syf:Synpcc7942_2454

8. Guanylate Kinase, EC 2.7.4.8
   ATP + H+ + GMP ⇌ ADP + GDP  (cytosol)
   Genes: cjs:CJS3_1219

9. 5'-AMP nucleotidase, EC 3.1.3.5
   H2O + GMP ⇌ Phosphate + Guanosine  (cytosol)
   Genes: cje:Cj0293

10. Adp-Ribose Pyrophosphatase, EC 3.6.1.-, 3.6.1.13, 3.6.1.21
   ADPribose + H2O → ribose-5-phosphate + AMP + 2 H+  (cytosol)
   Genes: fgi:OP10G_3799

11. Sulfate Adenylyltransferase, EC 2.7.7.4
   APS + PPi → Sulfate + ATP  (cytosol)
   Genes: esa:ESA_00540 or brk:CWS35_01960 or ant:Arnit_3091 or taz:TREAZ_1731 or ccoi:YSU_00810 or cje:Cj1609 or nap:C3L23_08650 or pmob:HG718_01310 or cad:Curi_c25190 or bju:BJ6T_83700

12. Adenylylsulfate Kinase, EC 2.7.1.25
   ATP + APS ⇌ 3-phosphoadenylylsulfate + ADP + H+  (cytosol)
   Genes: brk:CWS35_01960 or taz:TREAZ_1731 or ave:Arcve_1017 or pmob:HG718_01310 or cad:Curi_c25190 or bju:BJ6T_83700

13. 3.6.4.9-RXN, EC 3.6.1.15, 3.6.1.3, 3.6.1.5
   H2O + ATP → ADP + Phosphate + H+  (cytosol)
   Genes: cjej:N564_01123 or csq:CSCA_1047 or aaxa:NCTC10138_00241 or cjej:N564_01119

14. ATP:IDP phosphotransferase, EC 2.7.4.6
   IDP + ATP ⇌ ITP + ADP  (cytosol)
   Genes: cje:Cj0332c

15. Inosine 5'-triphosphate pyrophosphohydrolase, EC 3.6.1.-, 3.6.1.19, 3.6.1.8
   H2O + ITP → PPi + 2 H+ + IMP  (cytosol)
   Genes: cje:Cj1374c

16. IMP dehydrogenase, EC 1.1.1.205
   IMP + H2O + NAD ⇌ XMP + NADH + H+  (cytosol)
   Genes: cju:C8J_0999 or net:Neut_2250

17. Gmp Synthetase, EC 6.3.4.1, 6.3.5.2
   ATP + NH3 + XMP → PPi + AMP + 3 H+ + GMP  (cytosol)
   Genes: cje:Cj1248

18. GMP synthase, EC 6.3.5.2
   H2O + ATP + L-Glutamine + XMP → PPi + AMP + L-Glutamate + 3 H+ + GMP  (cytosol)
   Genes: cje:Cj1248

19. Xanthosine 5'-Phosphate Phosphohydrolase, EC 3.1.3.5
   H2O + XMP → Phosphate + Xanthosine  (cytosol)
   Genes: cje:Cj0293

20. RXN0-363, EC 3.2.2.1, 3.2.2.8
   Xanthosine + H2O ⇌ D-Ribose + XAN  (cytosol)
   Genes: cln:UPTC3659_1553

21. Xmp:Pyrophosphate Phosphoribosyltransferase, EC 2.4.2.22, 2.4.2.8
   PRPP + XAN → PPi + H+ + XMP  (cytosol)
   Genes: cje:Cj1370

22. ADENYLOSUCCINATE-SYNTHASE-RXN, EC 6.3.4.4
   GTP + L-Aspartate + IMP → Phosphate + GDP + 2 H+ + Adenylosuccinate  (cytosol)
   Genes: cje:Cj1498c

23. 6-N-(1,2-dicarboxyethyl)AMP AMP-lyase, EC 4.3.2.2
   Adenylosuccinate ⇌ AMP + Fumarate  (cytosol)
   Genes: cje:Cj0023 or cje:Cj1394

24. 6-N-(1,2-Dicarboxyethyl)Amp Amp-Lyase, EC 4.3.2.2
   SAICAR ⇌ AICAR + Fumarate  (cytosol)
   Genes: cje:Cj0023 or cje:Cj1394

25. 10-Formyltetrahydrofolate:5'-phosphoribosyl-5-amino-4-, EC 2.1.2.3
   10-Formyltetrahydrofolate + AICAR ⇌ FAICAR + Tetrahydrofolate  (cytosol)
   Genes: cje:Cj0953c

26. Phosphoribosylglycinamide Formyltransferase, EC 2.1.2.2
   10-Formyltetrahydrofolate + GAR ⇌ H+ + Tetrahydrofolate + N-Formyl-GAR  (cytosol)
   Genes: cji:CJSA_0177

27. Phosphoribosylformylglycinamidine Synthase, EC 6.3.5.3
   N-Formyl-GAR + H2O + ATP + L-Glutamine → 5'-Phosphoribosylformylglycinamidine + ADP + Phosphate + L-Glutamate + H+  (cytosol)
   Genes: tnr:Thena_1233

28. Phosphoribosylformylglycinamidine Cyclo-Ligase, EC 6.3.3.1
   ATP + 5'-Phosphoribosylformylglycinamidine ⇌ AIR + ADP + Phosphate + H+  (cytosol)
   Genes: cje:Cj1529c

29. IMP 1,2-hydrolase (decyclizing), EC 2.1.2.3, 3.5.4.10
   FAICAR → H2O + IMP  (cytosol)
   Genes: cje:Cj0953c

30. 5'-AMP nucleotidase, EC 3.1.3.5, 3.1.3.99
   H2O + IMP ⇌ Phosphate + Inosine  (cytosol)
   Genes: cje:Cj0293

31. ATP:ADP phosphatransferase
   →
   Genes: cje:Cj0332c Closed in the default model.

32. Gdp Phosphotransferase, EC 2.7.4.6
   GDP + ATP ⇌ ADP + GTP  (cytosol)
   Genes: cje:Cj0332c

33. Atp:Didp Phosphotransferase, EC 2.7.4.6
   dIDP + ATP ⇌ dITP + ADP  (cytosol)
   Genes: cje:Cj0332c

34. 2'-Deoxyinosine-5'-triphosphate pyrophosphohydrolase, EC 3.6.1.-, 3.6.1.19
   H2O + dITP → dIMP + PPi + 2 H+  (cytosol)
   Genes: cje:Cj1374c

35. 1-(5'-Phosphoribosyl)-5-Amino-4-Imidazolecarboxamide:Pyrophosphate Phosphoribosyltransferase, EC 2.4.2.7
   5-Amino-4-imidazolecarboxyamide + PRPP → AICAR + PPi + H+  (cytosol)
   Genes: cje:Cj0927 or syf:Synpcc7942_2454

36. Adenylate Cyclase, Nucleus, EC 4.6.1.1
   ATP → cAMP + PPi + H+  (cytosol)
   Genes: sulr:B649_05835 or ter:Tery_3412 or lep:Lepto7376_4199 or len:LEP3755_10520 or fpf:DCC35_19885 or noh:G5V57_28390 or dto:TOL2_C40630

37. Adenosine 3',5'-Phosphate 5'-Nucleotidohydrolase, Nucleus, EC 3.1.4.17, 3.1.4.53
   H2O + cAMP → AMP + H+  (cytosol)
   Genes: nbv:T478_0418

38. Guanylate Cyclase, Nucleus, EC 4.6.1.1, 4.6.1.2
   GTP → cGMP + PPi + H+  (cytosol)
   Genes: sulr:B649_05835 or ter:Tery_3412 or lep:Lepto7376_4199 or len:LEP3755_10520 or fpf:DCC35_19885 or noh:G5V57_28390 or dto:TOL2_C40630

39. GTP diphosphohydrolase (diphosphate-forming), EC 3.6.1.19, 3.6.1.8
   H2O + GTP → PPi + 2 H+ + GMP  (cytosol)
   Genes: cje:Cj1374c

40. 2'-Deoxyguanosine 5'-diphosphate:oxidized-thioredoxin, EC 1.17.4.1
   GDP + trdrd ⇌ H2O + dGDP + trdox  (cytosol)
   Genes: cje:Cj0024 or cje:Cj0231c

41. Dgdp Phosphotransferase, EC 2.7.4.6
   dGDP + ATP ⇌ dGTP + ADP  (cytosol)
   Genes: cje:Cj0332c

42. 2'-Deoxyguanosine 5'-triphosphate diphosphohydrolase, EC 3.6.1.-, 3.6.1.19
   H2O + dGTP → dGMP + PPi + 2 H+  (cytosol)
   Genes: cje:Cj1374c

43. 2'-Deoxyguanosine 5'-monophosphate phosphohydrolase, EC 3.1.3.5
   H2O + dGMP → Deoxyguanosine + Phosphate  (cytosol)
   Genes: fsa:C5Q98_00870 or cje:Cj0293

44. Dgmp Phosphotransferase, EC 2.7.4.12, 2.7.4.8
   ATP + H+ + dGMP ⇌ ADP + dGDP  (cytosol)
   Genes: cjs:CJS3_1219

45. dATP:pyruvate O2-phosphotransferase, EC 2.7.1.40
   Phosphoenolpyruvate + H+ + dGDP ⇌ Pyruvate + dGTP  (cytosol)
   Genes: cje:Cj0392c

46. GTP:pyruvate 2-O-phosphotransferase, EC 2.7.1.40
   GDP + Phosphoenolpyruvate + H+ ⇌ Pyruvate + GTP  (cytosol)
   Genes: cje:Cj0392c

47. dATP:pyruvate 2-O-phosphotransferase, EC 2.7.1.40
   Phosphoenolpyruvate + H+ + dADP ⇌ Pyruvate + dATP  (cytosol)
   Genes: cje:Cj0392c

48. Dadp Phosphotransferase, EC 2.7.4.6
   dADP + ATP ⇌ dATP + ADP  (cytosol)
   Genes: cje:Cj0332c

49. 2'-Deoxyadenosine 5'-diphosphate:oxidized-thioredoxin, EC 1.17.4.1
   ADP + trdrd ⇌ H2O + dADP + trdox  (cytosol)
   Genes: cje:Cj0024 or cje:Cj0231c

50. Atp:Damp Phosphotransferase, EC 2.7.4.11, 2.7.4.3
   ATP + H+ + dAMP ⇌ ADP + dADP  (cytosol)
   Genes: cje:Cj0639c

51. Phosphoribosylaminoimidazole-Succinocarboxamide Synthetase, EC 6.3.2.6
   ATP + L-Aspartate + 5'-Phosphoribosyl-4-carboxy-5-aminoimidazole → ADP + Phosphate + 2 H+ + SAICAR  (cytosol)
   Genes: cje:Cj0512

52. Glutamine Ribosylpyrophosphate 5-Phosphate Amidotransferase, EC 2.4.2.14
   H2O + L-Glutamine + PRPP → 5-Phosphoribosylamine + PPi + L-Glutamate + H+  (cytosol)
   Genes: cje:Cj0196c

53. Phosphoribosylglycinamide Synthetase, EC 6.3.4.13
   ATP + Glycine + 5-Phosphoribosylamine → ADP + Phosphate + H+ + GAR  (cytosol)
   Genes: cje:Cj1250

54. APS:ATP adenylyltransferase, EC 2.7.7.53
   ATP + APS → Sulfate + H+ + AppppA  (cytosol)
   Genes: cjb:BN148_0499 or mets:DK389_12320

55. Bis(5'-Nucleosyl)-Tetraphosphatase (Symmetrical), EC 3.6.1.41
   AppppA + H2O ⇌ 2 ADP  (cytosol)
   Genes: agu:AS4_07790

56. P1,P4-Bis(5'-Adenosyl)-Tetraphosphate Adenylohydrolase, EC 3.6.1.17, 3.6.1.61
   H2O + AppppA ⇌ ATP + AMP + H+  (cytosol)
   Genes: nox:C5F49_07400

57. ADP:ATP adenylyltransferase, EC 2.7.7.53
   ATP + ADP → Phosphate + H+ + AppppA  (cytosol)
   Genes: cjb:BN148_0499 or mets:DK389_12320

58. Gtp Diphosphokinase, EC 2.7.6.5
   ATP + GTP ⇌ AMP + 2 H+ + Guanosine 5'-triphosphate,3'-diphosphate  (cytosol)
   Genes: cje:Cj1272c

59. Guanosine-5'-Triphosphate,3'-Diphosphate Pyrophosphatase, EC 3.6.1.11, 3.6.1.40
   H2O + Guanosine 5'-triphosphate,3'-diphosphate → Phosphate + Guanosine 3',5'-bis(diphosphate) + H+  (cytosol)
   Genes: cjej:N564_01200 or cji:CJSA_0327

60. Guanosine-3',5'-bis(diphosphate) 3'-pyrophosphohydrolase, EC 3.1.7.2
   H2O + Guanosine 3',5'-bis(diphosphate) → PPi + GDP  (cytosol)
   Genes: cje:Cj1272c

61. 2'-Deoxyadenosine 5'-monophosphate phosphohydrolase, EC 3.1.3.5
   dAMP + H2O → Deoxyadenosine + Phosphate  (cytosol)
   Genes: fsa:C5Q98_00870 or cje:Cj0293

62. Bis(5'-Adenosyl)-Triphosphatase, EC 3.6.1.29
   ApppA + H2O → ADP + AMP + H+  (cytosol)
   Genes: kba:A0U89_01885

63. P1,P4-Bis(5'-nucleosyl)-tetraphosphate nucleotidohydrolase, EC 3.6.1.17
   XppppX + H2O → H+ + XMP + XTP  (cytosol)
   Genes: nox:C5F49_07400

64. XTP pyrophosphohydrolase, EC 3.6.1.-, 3.6.1.19, 3.6.1.66
   XTP + H2O → PPi + 2 H+ + XMP  (cytosol)
   Genes: cje:Cj1374c

65. Bis(5'-Nucleosyl)-Tetraphosphatase (Asymmetrical), EC 3.6.1.17
   GppppG + H2O → GTP + H+ + GMP  (cytosol)
   Genes: nox:C5F49_07400

66. Adenylokinase, EC 2.7.4.3
   ATP + AMP + H+ ⇌ 2 ADP  (cytosol)
   Genes: cje:Cj0639c

67. Hydroxyisourate Hydrolase, EC 3.5.2.17
   5-Hydroxyisourate + H2O ⇌ 5-Hydroxy-2-oxo-4-ureido-2,5-dihydro-1H-imidazole-5-carboxylate + H+  (cytosol)
   Genes: cje:Cj0715

68. 5'-Nucleotidase, EC 3.1.3.5
   H2O + AMP → Phosphate + Adenosine  (cytosol)
   Genes: cje:Cj0293

69. Urea amidohydrolase, EC 3.5.1.5
   Urea + H2O + 2 H+ → CO2 + 2 NH3  (cytosol)

Genes: cjej:N564_01200, cji:CJSA_0327, cje:Cj0702, gni:GNIT_2476, cje:Cj0023, cje:Cj1394, fgi:OP10G_3799, esa:ESA_00540, brk:CWS35_01960, ant:Arnit_3091, taz:TREAZ_1731, ccoi:YSU_00810, cje:Cj1609, nap:C3L23_08650, pmob:HG718_01310, cad:Curi_c25190, bju:BJ6T_83700, ave:Arcve_1017, cjej:N564_01123, csq:CSCA_1047, aaxa:NCTC10138_00241, cjej:N564_01119, cje:Cj0332c, cje:Cj0927, syf:Synpcc7942_2454, cje:Cj1370, agu:AS4_07790, sulr:B649_05835, ter:Tery_3412, lep:Lepto7376_4199, len:LEP3755_10520, fpf:DCC35_19885, noh:G5V57_28390, dto:TOL2_C40630, cju:C8J_0999, net:Neut_2250, cje:Cj1374c, cje:Cj0024, cje:Cj0231c, cje:Cj0512, cln:UPTC3659_1553, cje:Cj0196c, tnr:Thena_1233, cji:CJSA_0177, cjb:BN148_0499, mets:DK389_12320, cje:Cj1498c, cje:Cj1250, cje:Cj1272c, fsa:C5Q98_00870, cje:Cj0293, kba:A0U89_01885, cje:Cj0953c, nox:C5F49_07400, cje:Cj1248, nbv:T478_0418, cje:Cj0639c, cje:Cj0715, cjs:CJS3_1219, cje:Cj0392c, cje:Cj1529c

Subsystem: Purine metabolism